Organism: Acidaminococcus fermentans DSM 20731
Category: Metabolite Pathway / Metabolic
Propagated by homology from SMP0641402

Description
Phospholipids are membrane components in E. coli. The major phospholipids of E. coli are phosphatidylethanolamine, phosphatidylglycerol, and cardiolipin. All phospholipids contain sn-glycerol-3-phosphate esterified with fatty acids at the sn-1 and sn-2 positions. The reaction starts from a glycerone phosphate (dihydroxyacetone phosphate) produced in glycolysis. The glycerone phosphate is transformed into an sn-glycerol 3-phosphate (glycerol 3 phosphate) by NADPH-driven glycerol-3-phosphate dehydrogenase. sn-Glycerol 3-phosphate is transformed to a 1-acyl-sn-glycerol 3-phosphate (lysophosphatidic acid). This can be achieved by an sn-glycerol-3-phosphate acyltransferase that interacts either with a long-chain acyl-CoA or with an acyl-[acp]. The 1-acyl-sn-glycerol 3-phosphate is transformed into a 1,2-diacyl-sn-glycerol 3-phosphate (phosphatidic acid) through a 1-acylglycerol-3-phosphate O-acyltransferase. This compound is then converted into a CPD-diacylglycerol through a CTP phosphatidate cytididyltransferase. CPD-diacylglycerol can be transformed either into an L-1-phosphatidylserine or an L-1-phosphatidylglycerol-phosphate through a phosphatidylserine synthase or a phosphatidylglycerophosphate synthase, respectively. The L-1-phosphatidylserine transforms into L-1-phosphatidylethanolamine through a phosphatidylserine decarboxylase. On the other hand, L-1-phosphatidylglycerol-phosphate gets transformed into an L-1-phosphatidyl-glycerol through a phosphatidylglycerophosphatase. These 2 products combine to produce a cardiolipin and an ethanolamine. The L-1 phosphatidyl-glycerol can also interact with cardiolipin synthase resulting in a glycerol and a cardiolipin.

Pathway: Cardiolipin Biosynthesis CL(15:0/10:0(3-OH)/15:0/10:0(3-OH)) (SMP0676864)